5-aminoimidazole ribonucleotide biosynthesis I in Pseudoflavonifractor capillosus ATCC 29799
Subsystem of Generated by homology with MetaCyc database (JunGeng/Microbiota-D3), a genome-scale metabolic model of Pseudoflavonifractor capillosus ATCC 29799. It holds 4 reactions and 5 genes.

1. phosphoribosylaminemdashglycine ligase;phosphoribosylglycinamidine synthetase;phosphoribosylglycinamide ligase, EC 6.3.4.13
   5-phospho-beta-D-ribosylamine + ATP + glycine -> N1-(5-phospho-beta-D-ribosyl)glycinamide + ADP + H+ + phosphate  (system)
   Genes: WP_006574625.1

2. phosphoribosylglycinamide formyltransferase, EC 2.1.2.2
   N1-(5-phospho-beta-D-ribosyl)glycinamide + FORMYL-THF-GLU-N <-> N2-formyl-N1-(5-phospho-beta-D-ribosyl)glycinamide + H+ + H4PteGlun  (system)
   Genes: WP_052647274.1

3. phosphoribosylformylglycinamidine cyclo-ligase;phosphoribosylformylglycinamide cyclo-ligase;phosphoribosylaminoimidazole synthetase, EC 6.3.3.1
   2-(formamido)-N1-(5-phospho-beta-D-ribosyl)acetamidine + ATP -> 5-amino-1-(5-phospho-beta-D-ribosyl)imidazole + ADP + H+ + phosphate  (system)
   Genes: WP_040647733.1

4. amidophosphoribosyltransferase;phosphoribosylpyrophosphate amidotransferase, EC 2.4.2.14
   5-phospho-beta-D-ribosylamine + L-glutamate + diphosphate <-> L-glutamine + 5-phospho-alpha-D-ribose 1-diphosphate + H2O  (system)
   Genes: WP_006571451.1 or WP_006574620.1